Biotin metabolism in an organism or community that the file does not name
Subsystem of The Consensus Genome-Scale Metabolic Model of Yeast (SysBioChalmers/overflow), a genome-scale metabolic model of an organism or community that the file does not name. It holds 11 reactions and 8 genes.

1. acetyl-CoA carboxylase, reaction (r_0109), EC 6.3.4.14
   acetyl-CoA + ATP + bicarbonate => ADP + H+ + malonyl-CoA + phosphate  (cytoplasm)
   Genes: COBRAProtein142 [BPL1] and COBRAProtein752 [ACC1]

2. adenosylmethionine-8-amino-7-oxononanoate transaminase (r_0146), EC 2.6.1.62
   8-amino-7-oxononanoate + S-adenosyl-L-methionine <=> 7,8-diaminononanoate + S-adenosyl-4-methylthio-2-oxobutanoate  (cytoplasm)
   Genes: COBRAProtein760 [BIO3]

3. dethiobiotin synthase (r_0335), EC 6.3.3.3
   7,8-diaminononanoate + ATP + CO2 <=> ADP + dethiobiotin + 3 H+ + phosphate  (cytoplasm)
   Genes: COBRAProtein759 [BIO4]

4. biotin synthase (r_0229), EC 2.8.1.6
   dethiobiotin + polysulphur <=> biotin + 2 H+  (cytoplasm)
   Genes: COBRAProtein383 [BIO2]

5. biotin-[acetyl-CoA-carboxylase] ligase (r_0230), EC 6.3.4.-, 6.3.4.10, 6.3.4.11, 6.3.4.15, 6.3.4.9
   ATP + biotin + H+ => biotinyl-5'-AMP + diphosphate  (cytoplasm)
   Genes: COBRAProtein142 [BPL1]
   Evidence: PMID 9688262

6. B-ketoacyl-ACP synthase (acetoacetyl-ACP) (r_2142), EC 2.3.1.41
   acetyl-ACP + carboxyacetyl-ACP + H+ => CO2 + ACP1 + acetoacetyl-ACP  (mitochondrion)
   Genes: COBRAProtein269 [CEM1] and COBRAProtein551 [ACP1]
   Evidence: PMID 8412701

7. 3-oxoacyl-ACP reductase (3-hydroxybutanoyl-ACP) (r_2145), EC 1.1.1.100
   H+ + NADPH + acetoacetyl-ACP => NADP(+) + 3-hydroxybutanoyl-ACP  (mitochondrion)
   Genes: COBRAProtein528 [OAR1]
   Evidence: PMID 9388293

8. B-ketoacyl-ACP synthase (3-oxo-hexanoyl-ACP) (r_2143), EC 2.3.1.41
   carboxyacetyl-ACP + H+ + butanoyl-ACP => CO2 + ACP1 + 3-oxo-hexanoyl-ACP  (mitochondrion)
   Genes: COBRAProtein269 [CEM1] and COBRAProtein551 [ACP1]
   Evidence: PMID 8412701

9. 3-oxoacyl-ACP reductase (3-hydroxyhexanoyl-ACP) (r_2146), EC 1.1.1.100
   H+ + NADPH + 3-oxo-hexanoyl-ACP => NADP(+) + 3-hydroxyhexanoyl-ACP  (mitochondrion)
   Genes: COBRAProtein528 [OAR1]
   Evidence: PMID 9388293

10. B-ketoacyl-ACP synthase (3-oxo-octanoyl-ACP) (r_2144), EC 2.3.1.41
   carboxyacetyl-ACP + H+ + hexanoyl-ACP => CO2 + ACP1 + 3-oxo-octanoyl-ACP  (mitochondrion)
   Genes: COBRAProtein269 [CEM1] and COBRAProtein551 [ACP1]
   Evidence: PMID 8412701

11. 3-oxoacyl-ACP reductase (3-hydroxyoctanoyl-ACP) (r_2147), EC 1.1.1.100
   H+ + NADPH + 3-oxo-octanoyl-ACP => NADP(+) + 3-hydroxyoctanoyl-ACP  (mitochondrion)
   Genes: COBRAProtein528 [OAR1]
   Evidence: PMID 9388293

Genes: COBRAProtein142, COBRAProtein752, COBRAProtein760, COBRAProtein383, COBRAProtein759, COBRAProtein269, COBRAProtein551, COBRAProtein528